B_producta (DriesClose/Validation-PaRMMoSaHN): NAD de novo biosynthesis I (from aspartate)
Organism: an organism or community that the file does not name
9 reactions and 5 genes.

- ATP + Nicotinamide ribonucleotide ⇌ PPi + NAD in the cytosol. ATP:nicotinamide-nucleotide adenylyltransferase (EC 2.7.7.18), encoded by OCPOBL_07080. KEGG R00137; MetaNetX MNXR95841.
- H2O + O2 + L-Aspartate → H2O2 + NH3 + Oxaloacetate in the cytosol. L-Aspartic acid:oxygen oxidoreductase (deaminating) (EC 1.4.3.16), encoded by OCPOBL_14035. KEGG R00357; MetaNetX MNXR96088.
- O2 + L-Aspartate → H+ + H2O2 + Iminoaspartate in the cytosol. L-aspartate:oxygen oxidoreductase (EC 1.4.3.16), encoded by OCPOBL_14035. KEGG R00481; MetaNetX MNXR96094.
- Iminoaspartate + Glycerone-phosphate → 2 H2O + Phosphate + Quinolinate in the cytosol. glycerone phosphate:iminosuccinate alkyltransferase (cyclizing) (EC 2.5.1.72), encoded by OCPOBL_14040. KEGG R04292; MetaNetX MNXR103400.
- H+ + PRPP + Quinolinate → PPi + CO2 + Nicotinate ribonucleotide in the cytosol. Nicotinate-nucleotide:pyrophosphate phosphoribosyltransferase (carboxylating) (EC 2.4.2.19), encoded by OCPOBL_14030. KEGG R03348; MetaNetX MNXR101980.
- ATP + Nicotinate ribonucleotide ⇌ PPi + Deamido-NAD in the cytosol. ATP:nicotinamide-nucleotide adenylyltransferase (EC 2.7.7.18), encoded by OCPOBL_07080. KEGG R03005; MetaNetX MNXR101978.
- NH3 + ATP + Deamido-NAD → PPi + 2 H+ + NAD + AMP in the cytosol. deamido-NAD+:ammonia ligase (AMP-forming) (EC 6.3.5.1), encoded by OCPOBL_24195. KEGG R00189; MetaNetX MNXR101897.
- H2O + ATP + L-Glutamine + Deamido-NAD → PPi + 2 H+ + NAD + L-Glutamate + AMP in the cytosol. Deamido-NAD+:L-glutamine amido-ligase (AMP-forming) (EC 6.3.5.1), encoded by OCPOBL_24195. KEGG R00257; MetaNetX MNXR97678.
- L-Aspartate + Fumarate → H+ + Succinate + Iminoaspartate in the cytosol. L-aspartate : fumarate oxidoreductase (deaminating) (EC 1.4.3.16), encoded by OCPOBL_14035.

Genes: OCPOBL_07080, OCPOBL_24195, OCPOBL_14035, OCPOBL_14030, OCPOBL_14040